Pantothenate and CoA biosynthesis in Furfurilactobacillus rossiae DSM 15814
Subsystem of Lactobacillus rossiae DSM 15814 (Tjmoutinho/Lactobacillus), a genome-scale metabolic model of Furfurilactobacillus rossiae DSM 15814. It holds 10 reactions and 5 genes.
The model file names no subsystems; reactions are grouped by the subsystem or pathway that their identifiers have in BiGG, VMH, KEGG or MetaCyc, so a group may be only a fragment of its pathway.

1. ATP:pantothenate 4'-phosphotransferase, EC 2.7.1.33
   ATP + PAN <=> ADP + H+ + 4-phosphopantothenate  (cytosol)
   Genes: 1114972_._3_._peg_._2075 or 1114972_._3_._peg_._2075

2. (R)-4'-Phosphopantothenate:L-cysteine ligase, EC 6.3.2.5
   CTP + L-Cysteine + 4-phosphopantothenate => PPi + CMP + 2 H+ + (R)-4'-Phosphopantothenoyl-L-cysteine  (cytosol)
   Genes: 1114972_._3_._peg_._1298

3. ATP:pantothenate 4'-phosphotransferase, EC 2.7.1.33
   ATP + N-Pantothenoylcysteine <=> ADP + H+ + (R)-4'-Phosphopantothenoyl-L-cysteine  (cytosol)
   Genes: 1114972_._3_._peg_._2075

4. N-[(R)-4'-Phosphopantothenoyl]-L-cysteine carboxy-lyase, EC 4.1.1.36
   H+ + (R)-4'-Phosphopantothenoyl-L-cysteine => CO2 + Phosphopantetheine  (cytosol)
   Genes: 1114972_._3_._peg_._1298 and 1114972_._3_._peg_._1298

5. ATP:pantetheine-4'-phosphate adenylyltransferase, EC 2.7.7.3
   ATP + Phosphopantetheine <=> PPi + Dephospho-CoA  (cytosol)
   Genes: 1114972_._3_._peg_._602

6. ATP:dephospho-CoA 3'-phosphotransferase, EC 2.7.1.24
   ATP + Dephospho-CoA => ADP + CoA + H+  (cytosol)
   Genes: 1114972_._3_._peg_._251

7. ATP:pantothenate 4'-phosphotransferase, EC 2.7.1.33, 2.7.1.34
   ATP + Pantetheine <=> ADP + H+ + Phosphopantetheine  (cytosol)
   Genes: 1114972_._3_._peg_._2075

8. (R)-4'-Phosphopantothenate:L-cysteine ligase, EC 6.3.2.5, 6.3.2.51
   ATP + L-Cysteine + 4-phosphopantothenate => PPi + AMP + 2 H+ + (R)-4'-Phosphopantothenoyl-L-cysteine  (cytosol)
   Genes: 1114972_._3_._peg_._1298

9. 5,10-Methylenetetrahydrofolate:3-methyl-2-oxobutanoate hydroxymethyltransferase, EC 2.1.2.11
   H2O + 3-Methyl-2-oxobutanoate + 5-10-Methylenetetrahydrofolate <=> Tetrahydrofolate + 2-Dehydropantoate  (cytosol)
   Genes: 1114972_._3_._peg_._1271

10. CoA:apo-[acyl-carrier-protein] pantetheinephosphotransferase, EC 2.7.8.-, 2.7.8.7
   CoA + apo-ACP => Adenosine 3-5-bisphosphate + ACP  (cytosol)